SRR9206214.asm1 (Gibbons-Lab/2021_microbiome_course_data): Central Metabolism
Organism: an organism or community that the file does not name
7 reactions and 7 genes.
The model file names no subsystems; reactions are grouped by the subsystem or pathway that their identifiers have in BiGG, VMH, KEGG or MetaCyc, so a group may be only a fragment of its pathway.

- 3-Hydroxypropanal + H+ + Nicotinamide adenine dinucleotide - reduced <-> 1,3-Propanediol + Nicotinamide adenine dinucleotide in the cytosol. 1,3-propanediol dehydrogenase (EC 1.1.1.202), encoded by k141_13_168.
- Butanoyl-CoA <-> Isobutyryl-CoA in the cytosol. Isobutyryl-CoA mutase (EC 5.4.99.13), encoded by k141_37_63.
- Myo-Inositol + Nicotinamide adenine dinucleotide -> 2-Inosose + H+ + Nicotinamide adenine dinucleotide - reduced in the cytosol. Inositol 2-dehydrogenase (EC 1.1.1.18), no gene assigned.
- Acetoacetate + Succinyl-CoA <-> Acetoacetyl-CoA + Succinate in the cytosol. 3-oxoacid CoA-transferase (Succinyl-CoA: acetoacetate) (EC 2.8.3.5), encoded by k141_49_240.
- 2 H+ [periplasm] + Menaquinone 8 [cytosol] + Succinate [cytosol] -> Fumarate [cytosol] + 2 H+ [cytosol] + Menaquinol 8 [cytosol]. Fumarate reductase / succinate dehydrogenase (irreversible) (periplasmic, membrane potential dissipating), encoded by k141_49_106 and k141_49_107 and k141_49_108.
- ATP + Phosphate + Pyruvate -> AMP + H+ + Phosphoenolpyruvate + Diphosphate in the cytosol. Pyruvate,phosphate dikinase. (EC 2.7.9.1), encoded by k141_46_52.
- Vinylacetyl-CoA <-> Crotonoyl-CoA in the cytosol. Vinylacetyl-CoA Delta-isomerase (EC 5.3.3.3), no gene assigned.